Biosynthesis of secondary metabolites - Acidovorax sp. DW039 (part 3 of 3)
KEGG pathway aciq01110
Organism: Acidovorax sp. DW039 (Prokaryotes > Bacteria > Betaproteobacteria > Acidovorax)
Projected from a reference pathway through KEGG orthologs, so not all of it need apply to this organism.

## Further reactions
ATP + Glycerol <=> ADP + sn-Glycerol 3-phosphate (R00847, EC 2.7.1.30). Catalysed by glycerol kinase: glpK (ACDW_38420).
Links D-Glyceraldehyde and D-Glycerate. D-Glyceraldehyde + NAD+ + H2O <=> D-Glycerate + NADH + H+ (R01752, EC 1.2.1.3). Catalysed by aldehyde dehydrogenase (NAD+): ACDW_25820, ACDW_44620, ACDW_45070.
CDP-diacylglycerol <=> Phosphatidylserine. CDP-diacylglycerol + L-Serine <=> CMP + Phosphatidylserine (R01800, EC 2.7.8.8). Catalysed by CDP-diacylglycerol---serine O-phosphatidyltransferase: pssA (ACDW_02080), pssA (ACDW_25640).
Phosphatidylserine <=> Phosphatidylethanolamine. Phosphatidylserine <=> Phosphatidylethanolamine + CO2 (R02055, EC 4.1.1.65). Catalysed by phosphatidylserine decarboxylase: psd (ACDW_19960).
Phosphatidate <=> CDP-diacylglycerol. CTP + Phosphatidate <=> Diphosphate + CDP-diacylglycerol (R01799, EC 2.7.7.41). Catalysed by phosphatidate cytidylyltransferase: ACDW_10520, ACDW_30390.
Phosphatidate <=> 1-Acyl-sn-glycerol 3-phosphate. Phosphatidate + CoA <=> 1-Acyl-sn-glycerol 3-phosphate + Acyl-CoA (R02241, EC 2.3.1.51). Catalysed by 1-acyl-sn-glycerol-3-phosphate acyltransferase: ACDW_07090, ACDW_34260.
1,2-Diacyl-sn-glycerol <=> Phosphatidate. ATP + 1,2-Diacyl-sn-glycerol <=> ADP + Phosphatidate (R02240, EC 2.7.1.107). Catalysed by diacylglycerol kinase (ATP): ACDW_25710.
Phosphatidylcholine <=> (9Z,12Z,15Z)-Octadecatrienoic acid. Phosphatidylcholine + H2O <=> 1-Acyl-sn-glycero-3-phosphocholine + (9Z,12Z,15Z)-Octadecatrienoic acid (R07859, EC 3.1.1.4). Catalysed by phospholipase A1/A2: ACDW_37720.
Phosphatidylcholine <=> (9Z,12Z,15Z)-Octadecatrienoic acid. Phosphatidylcholine + H2O <=> 2-Acyl-sn-glycero-3-phosphocholine + (9Z,12Z,15Z)-Octadecatrienoic acid (R07860, EC 3.1.1.32). Catalysed by phospholipase A1/A2: ACDW_37720.
ADP <=> ATP. ATP + NDP <=> ADP + Nucleoside triphosphate (R00331, EC 2.7.4.6). Catalysed by nucleoside-diphosphate kinase: ndk (ACDW_31100).
L-Glutamate 5-semialdehyde <=> L-Glutamyl 5-phosphate. L-Glutamate 5-semialdehyde + Orthophosphate + NADP+ <=> L-Glutamyl 5-phosphate + NADPH + H+ (R03313, EC 1.2.1.41). Catalysed by glutamate-5-semialdehyde dehydrogenase: ACDW_39360.
N-Acetyl-L-glutamate 5-semialdehyde <=> N-Acetyl-L-glutamate 5-phosphate. N-Acetyl-L-glutamate 5-semialdehyde + Orthophosphate + NADP+ <=> N-Acetyl-L-glutamate 5-phosphate + NADPH + H+ (R03443, EC 1.2.1.38). Catalysed by N-acetyl-gamma-glutamyl-phosphate reductase: argC (ACDW_42480).
S-Adenosylmethioninamine + Putrescine <=> Spermidine. S-Adenosylmethioninamine + Putrescine <=> 5'-Methylthioadenosine + Spermidine (R01920, EC 2.5.1.16). Catalysed by spermidine synthase: ACDW_40850.
L-Ornithine <=> L-Proline. L-Ornithine <=> L-Proline + Ammonia (R00671, EC 4.3.1.12). Catalysed by ornithine cyclodeaminase: ACDW_39420.
sn-Glycerol 3-phosphate <=> Glycerone phosphate. sn-Glycerol 3-phosphate + NAD+ <=> Glycerone phosphate + NADH + H+ (R00842, EC 1.1.1.94). Catalysed by glycerol-3-phosphate dehydrogenase (NAD(P)+): ACDW_11960.
sn-Glycerol 3-phosphate <=> Glycerone phosphate. sn-Glycerol 3-phosphate + NADP+ <=> Glycerone phosphate + NADPH + H+ (R00844, EC 1.1.1.94). Catalysed by glycerol-3-phosphate dehydrogenase (NAD(P)+): ACDW_11960.
sn-Glycerol 3-phosphate <=> Glycerone phosphate. sn-Glycerol 3-phosphate + FAD <=> Glycerone phosphate + FADH2 (R00848, EC 1.1.5.3). Catalysed by glycerol-3-phosphate dehydrogenase: ACDW_38340.
sn-Glycerol 3-phosphate <=> 1-Acyl-sn-glycerol 3-phosphate. Acyl phosphate + sn-Glycerol 3-phosphate <=> 1-Acyl-sn-glycerol 3-phosphate + Orthophosphate (R12241, EC 2.3.1.275). Catalysed by acyl phosphate:glycerol-3-phosphate acyltransferase: plsY (ACDW_28020).
D-Ribulose 5-phosphate <=> D-Xylulose 5-phosphate (R01529, EC 5.1.3.1). Catalysed by ribulose-phosphate 3-epimerase: rpe (ACDW_38840).
2-Polyprenyl-6-methoxy-1,4-benzoquinone <=> 2-Polyprenyl-3-methyl-6-methoxy-1,4-benzoquinone. 2-Polyprenyl-6-methoxy-1,4-benzoquinone + S-Adenosyl-L-methionine <=> 2-Polyprenyl-3-methyl-6-methoxy-1,4-benzoquinone + S-Adenosyl-L-homocysteine (R08774). Catalysed by demethylmenaquinone methyltransferase / 2-methoxy-6-polyprenyl-1,4-benzoquinol methylase: ubiE.
2-Polyprenyl-3-methyl-6-methoxy-1,4-benzoquinone <=> 2-Polyprenyl-3-methyl-5-hydroxy-6-methoxy-1,4-benzoquinone. 2-Polyprenyl-3-methyl-6-methoxy-1,4-benzoquinone + Reduced acceptor + Oxygen <=> 2-Polyprenyl-3-methyl-5-hydroxy-6-methoxy-1,4-benzoquinone + Acceptor + H2O (R08775, EC 1.14.13.-). Catalysed by 3-demethoxyubiquinol 3-hydroxylase: coq7.
D-Fructose 6-phosphate <=> D-Fructose 1,6-bisphosphate. ATP + D-Fructose 6-phosphate <=> ADP + D-Fructose 1,6-bisphosphate (R00756, EC 2.7.1.11). Catalysed by 6-phosphofructokinase 2: ACDW_38590.
D-Fructose 1,6-bisphosphate <=> Glycerone phosphate + D-Glyceraldehyde 3-phosphate (R01068, EC 4.1.2.13). Catalysed by fructose-bisphosphate aldolase, class II: fba (ACDW_39880).
D-Glyceraldehyde 3-phosphate <=> Glycerone phosphate (R01015, EC 5.3.1.1). Catalysed by triosephosphate isomerase (TIM): ACDW_32610.
D-Glyceraldehyde 3-phosphate <=> 3-Phospho-D-glyceroyl phosphate. D-Glyceraldehyde 3-phosphate + Orthophosphate + NAD+ <=> 3-Phospho-D-glyceroyl phosphate + NADH + H+ (R01061, EC 1.2.1.12). Catalysed by glyceraldehyde 3-phosphate dehydrogenase (phosphorylating): gap (ACDW_39990).
D-Glyceraldehyde 3-phosphate + D-Fructose 6-phosphate <=> D-Erythrose 4-phosphate + D-Xylulose 5-phosphate. D-Fructose 6-phosphate + D-Glyceraldehyde 3-phosphate <=> D-Erythrose 4-phosphate + D-Xylulose 5-phosphate (R01067, EC 2.2.1.1). Catalysed by transketolase: tkt (ACDW_39980), ACDW_40500, ACDW_40510.
D-Glyceraldehyde 3-phosphate + Sedoheptulose 7-phosphate <=> D-Xylulose 5-phosphate + D-Ribose 5-phosphate. Sedoheptulose 7-phosphate + D-Glyceraldehyde 3-phosphate <=> D-Ribose 5-phosphate + D-Xylulose 5-phosphate (R01641, EC 2.2.1.1). Catalysed by transketolase: tkt, ACDW_40500, ACDW_40510.
D-Ribose 5-phosphate <=> 5-Phospho-alpha-D-ribose 1-diphosphate. ATP + D-Ribose 5-phosphate <=> AMP + 5-Phospho-alpha-D-ribose 1-diphosphate (R01049, EC 2.7.6.1). Catalysed by ribose-phosphate pyrophosphokinase: ACDW_13140.
D-Ribose 5-phosphate <=> D-Ribulose 5-phosphate (R01056, EC 5.3.1.6). Catalysed by ribose 5-phosphate isomerase A: rpiA (ACDW_24360).
D-Glyceraldehyde 3-phosphate + Sedoheptulose 7-phosphate <=> D-Erythrose 4-phosphate + D-Fructose 6-phosphate. Sedoheptulose 7-phosphate + D-Glyceraldehyde 3-phosphate <=> D-Erythrose 4-phosphate + D-Fructose 6-phosphate (R08575, EC 2.2.1.2). Catalysed by transaldolase: tal (ACDW_08860).
D-Fructose 6-phosphate <=> D-Fructose 1,6-bisphosphate. D-Fructose 1,6-bisphosphate + H2O <=> D-Fructose 6-phosphate + Orthophosphate (R00762, EC 3.1.3.11). Catalysed by fructose-1,6-bisphosphatase I: ACDW_28120.
L-2-Aminoadipate <=> 2-Oxoadipate. L-2-Aminoadipate + 2-Oxoglutarate <=> 2-Oxoadipate + L-Glutamate (R01939, EC 2.6.1.39). Catalysed by 2-aminoadipate transaminase: ACDW_26200, ACDW_37320.
2-Oxoadipate <=> Glutaryl-CoA. 2-Oxoadipate + CoA + NAD+ <=> Glutaryl-CoA + CO2 + NADH + H+ (R01933, EC 1.2.1.-). Catalysed by dihydrolipoyl dehydrogenase: lpdA; 2-oxoglutarate dehydrogenase E2 component (dihydrolipoamide succinyltransferase): odhB.
Glutaryl-CoA <=> Crotonoyl-CoA. Glutaryl-CoA + Electron-transferring flavoprotein <=> Crotonoyl-CoA + Reduced electron-transferring flavoprotein + CO2 (R02488, EC 1.3.8.6). Catalysed by glutaryl-CoA dehydrogenase: ACDW_16800.
Indole <=> L-Tryptophan. L-Serine + Indole <=> L-Tryptophan + H2O (R00674, EC 4.2.1.20). Catalysed by tryptophan synthase alpha chain: ACDW_33280; tryptophan synthase beta chain: trpB.
S-Adenosyl-L-methionine <=> S-Adenosylmethioninamine. S-Adenosyl-L-methionine + H+ <=> S-Adenosylmethioninamine + CO2 (R00178, EC 4.1.1.50). Catalysed by S-adenosylmethionine decarboxylase: speD (ACDW_39970).
L-Arginine <=> Urea + L-Ornithine. L-Arginine + H2O <=> L-Ornithine + Urea (R00551, EC 3.5.3.1). Catalysed by arginase: rocF (ACDW_39430).
L-Arginine <=> Agmatine. L-Arginine <=> Agmatine + CO2 (R00566, EC 4.1.1.19). Catalysed by arginine decarboxylase: ACDW_29320.
Propanoyl-CoA <=> (S)-Methylmalonyl-CoA. ATP + Propanoyl-CoA + HCO3- <=> ADP + Orthophosphate + (S)-Methylmalonyl-CoA (R01859, EC 6.4.1.3). Catalysed by propionyl-CoA carboxylase alpha subunit: accC (ACDW_23760); propionyl-CoA carboxylase beta subunit: ACDW_23740; acetyl-CoA/propionyl-CoA/long-chain acyl-CoA carboxylase, biotin carboxylase, biotin carboxyl carrier protein: ACDW_15330.
Prephenate <=> 3-(4-Hydroxyphenyl)pyruvate. Prephenate + NAD+ <=> 3-(4-Hydroxyphenyl)pyruvate + CO2 + NADH + H+ (R01728, EC 1.3.1.12). Catalysed by prephenate dehydrogenase: ACDW_26480.
Isocitrate <=> Oxalosuccinate. Isocitrate + NADP+ <=> Oxalosuccinate + NADPH + H+ (R01899, EC 1.1.1.42). Catalysed by isocitrate dehydrogenase: ACDW_02380, icd (ACDW_22250).
Oxalosuccinate <=> 2-Oxoglutarate. Oxalosuccinate <=> 2-Oxoglutarate + CO2 (R00268, EC 1.1.1.42). Catalysed by isocitrate dehydrogenase: ACDW_02380, icd.
(S)-Malate <=> Fumarate. (S)-Malate <=> Fumarate + H2O (R01082, EC 4.2.1.2). Catalysed by fumarate hydratase, class I: ACDW_27180; fumarate hydratase, class II: fumC (ACDW_27170).
alpha-D-Glucose 6-phosphate <=> beta-D-Glucose 6-phosphate (R02739, EC 5.3.1.9). Catalysed by glucose-6-phosphate isomerase: pgi (ACDW_09020).
beta-D-Glucose 6-phosphate <=> D-Glucono-1,5-lactone 6-phosphate. beta-D-Glucose 6-phosphate + NADP+ <=> D-Glucono-1,5-lactone 6-phosphate + NADPH + H+ (R02736, EC 1.1.1.363, 1.1.1.49). Catalysed by glucose-6-phosphate 1-dehydrogenase: zwf (ACDW_09010).
D-Glucono-1,5-lactone 6-phosphate <=> 6-Phospho-D-gluconate. D-Glucono-1,5-lactone 6-phosphate + H2O <=> 6-Phospho-D-gluconate (R02035, EC 3.1.1.31). Catalysed by 6-phosphogluconolactonase: ACDW_44190.
beta-D-Glucose 6-phosphate <=> D-Glucono-1,5-lactone 6-phosphate. beta-D-Glucose 6-phosphate + NAD+ <=> D-Glucono-1,5-lactone 6-phosphate + NADH + H+ (R10907, EC 1.1.1.363). Catalysed by glucose-6-phosphate 1-dehydrogenase: zwf.
alpha-D-Glucose 6-phosphate <=> beta-D-Fructose 6-phosphate (R02740, EC 5.3.1.9). Catalysed by glucose-6-phosphate isomerase: pgi.
alpha-D-Glucose 6-phosphate <=> D-Fructose 6-phosphate (R13199, EC 5.3.1.9). Catalysed by glucose-6-phosphate isomerase: pgi.
D-Glucose 6-phosphate <=> D-Glucose. ATP + D-Glucose <=> ADP + D-Glucose 6-phosphate (R00299, EC 2.7.1.2). Catalysed by glucokinase: glk (ACDW_08990).
D-Glucono-1,5-lactone <=> D-Gluconic acid. D-Glucono-1,5-lactone + H2O <=> D-Gluconic acid (R01519, EC 3.1.1.17). Catalysed by gluconolactonase: ACDW_09910, ACDW_35220.
D-Gluconic acid <=> 6-Phospho-D-gluconate. ATP + D-Gluconic acid <=> ADP + 6-Phospho-D-gluconate (R01737, EC 2.7.1.12). Catalysed by gluconokinase: ACDW_18020.
D-Glucose 6-phosphate <=> D-Fructose 6-phosphate (R00771, EC 5.3.1.9). Catalysed by glucose-6-phosphate isomerase: pgi.
1D-myo-Inositol 3-phosphate <=> myo-Inositol. 1D-myo-Inositol 3-phosphate + H2O <=> myo-Inositol + Orthophosphate (R01187, EC 3.1.3.25). Catalysed by myo-inositol-1(or 4)-monophosphatase: ACDW_17600.
Starch <=> D-Glucose 1-phosphate. Starch + Orthophosphate <=> Amylose + D-Glucose 1-phosphate (R02111, EC 2.4.1.1). Catalysed by 4-alpha-glucanotransferase: treY.
Starch <=> Maltose + Dextrin. Starch <=> Dextrin + Maltose (R02112, EC 3.2.1.1). Catalysed by maltose alpha-D-glucosyltransferase / alpha-amylase: treS (ACDW_01940).
Maltodextrin <=> Maltose. Maltodextrin + H2O <=> Maltose (R11262, EC 3.2.1.1). Catalysed by maltose alpha-D-glucosyltransferase / alpha-amylase: treS.
L-Homoserine <=> O-Succinyl-L-homoserine. Succinyl-CoA + L-Homoserine <=> CoA + O-Succinyl-L-homoserine (R01777, EC 2.3.1.46). Catalysed by homoserine O-acetyltransferase/O-succinyltransferase: ACDW_15580, ACDW_41030.
Succinate <=> Succinyl-CoA. ATP + Succinate + CoA <=> ADP + Orthophosphate + Succinyl-CoA (R00405, EC 6.2.1.5). Catalysed by succinyl-CoA synthetase alpha subunit: sucD (ACDW_42460); succinyl-CoA synthetase beta subunit: sucC (ACDW_42470).
Succinate <=> Fumarate. Quinone + Succinate <=> Hydroquinone + Fumarate (R02164, EC 1.3.5.1). Catalysed by succinate dehydrogenase flavoprotein subunit: ACDW_18680; succinate dehydrogenase iron-sulfur subunit: ACDW_18670; succinate dehydrogenase cytochrome b subunit: sdhC (ACDW_18700); succinate dehydrogenase membrane anchor subunit: sdhD (ACDW_18690).
Succinate <=> Succinyl-CoA. Succinyl-CoA + Acetate <=> Acetyl-CoA + Succinate (R10343, EC 2.8.3.18). Catalysed by succinyl-CoA:acetate CoA-transferase: ACDW_01700.
L-Threonine <=> Glycine. L-Threonine <=> Glycine + Acetaldehyde (R00751, EC 4.1.2.48). Catalysed by threonine aldolase: ltaE (ACDW_05390).
L-Threonine <=> 2-Oxobutanoate. L-Threonine <=> 2-Oxobutanoate + Ammonia (R00996, EC 4.3.1.19). Catalysed by threonine dehydratase: ACDW_02320, ilvA, ACDW_13450, ACDW_37370.
Penicillin <=> Penicilloic acid. Penicillin + H2O <=> Penicilloic acid (R06363, EC 3.5.2.6). Catalysed by beta-lactamase class A: bla (ACDW_21050).
Fe-coproporphyrin III <=> Coproporphyrin III. Fe-coproporphyrin III + 2 H+ <=> Coproporphyrin III + Fe2+ (R11329, EC 4.99.1.9). Catalysed by protoporphyrin/coproporphyrin ferrochelatase: ACDW_27420.
Aminofructose 6-phosphate <=> Iminoerythrose 4-phosphate. Aminofructose 6-phosphate + D-Ribose 5-phosphate <=> Iminoerythrose 4-phosphate + Sedoheptulose 7-phosphate (R06590, EC 2.2.1.1). Catalysed by transketolase: tkt, ACDW_40500, ACDW_40510.
AMP <=> ADP. ATP + AMP <=> 2 ADP (R00127, EC 2.7.4.3). Catalysed by adenylate kinase: adk (ACDW_22160).
IMP <=> 1-(5'-Phosphoribosyl)-5-formamido-4-imidazolecarboxamide. IMP + H2O <=> 1-(5'-Phosphoribosyl)-5-formamido-4-imidazolecarboxamide (R01127, EC 3.5.4.10). Catalysed by phosphoribosylaminoimidazolecarboxamide formyltransferase / IMP cyclohydrolase: purH (ACDW_34460).
IMP <=> Xanthosine 5'-phosphate. IMP + NAD+ + H2O <=> Xanthosine 5'-phosphate + NADH + H+ (R01130, EC 1.1.1.205). Catalysed by IMP dehydrogenase: guaB (ACDW_28850).
Xanthosine 5'-phosphate <=> Xanthosine. Xanthosine 5'-phosphate + H2O <=> Xanthosine + Orthophosphate (R02719, EC 3.1.3.5). Catalysed by 5'-nucleotidase: ACDW_10460, ACDW_30550; 5'/3'-nucleotidase: surE (ACDW_31160); 5'-nucleotidase / UDP-sugar diphosphatase: ACDW_08800.
Xanthosine <=> Xanthine. Xanthosine + Orthophosphate <=> Xanthine + alpha-D-Ribose 1-phosphate (R02297, EC 2.4.2.1). Catalysed by purine/pyrimidine-nucleoside phosphorylase: ACDW_27940.
L-Asparagine <=> L-Aspartate. L-Asparagine + H2O <=> L-Aspartate + Ammonia (R00485, EC 3.5.1.1, 3.5.1.38). Catalysed by L-asparaginase: ACDW_22150; glutamin-(asparagin-)ase: ACDW_07040.
Sulfate <=> Adenylyl sulfate. ATP + Sulfate <=> Diphosphate + Adenylyl sulfate (R00529, EC 2.7.7.4). Catalysed by sulfate adenylyltransferase subunit 1: ACDW_23180; sulfate adenylyltransferase subunit 2: cysD (ACDW_23190).
N-Acetylornithine <=> L-Ornithine. N-Acetylornithine + H2O <=> Acetate + L-Ornithine (R00669, EC 3.5.1.16). Catalysed by acetylornithine deacetylase: argE (ACDW_05730).
(S)-Lactate <=> Pyruvate. (S)-Lactate + NAD+ <=> Pyruvate + NADH + H+ (R00703, EC 1.1.1.27). Catalysed by L-lactate dehydrogenase: ACDW_03700.
Ethanol <=> Acetaldehyde. Ethanol + NAD+ <=> Acetaldehyde + NADH + H+ (R00754, EC 1.1.1.1). Catalysed by S-(hydroxymethyl)glutathione dehydrogenase / alcohol dehydrogenase: ACDW_18620; alcohol dehydrogenase: yiaY (ACDW_41620).
5-Phosphoribosylamine <=> 5-Phospho-alpha-D-ribose 1-diphosphate. 5-Phosphoribosylamine + Diphosphate + L-Glutamate <=> L-Glutamine + 5-Phospho-alpha-D-ribose 1-diphosphate + H2O (R01072, EC 2.4.2.14). Catalysed by amidophosphoribosyltransferase: purF (ACDW_27880).
L-Leucine <=> 4-Methyl-2-oxopentanoate. L-Leucine + 2-Oxoglutarate <=> 4-Methyl-2-oxopentanoate + L-Glutamate (R01090, EC 2.6.1.42). Catalysed by branched-chain amino acid aminotransferase: ACDW_03450.
Butanoyl-CoA <=> Crotonoyl-CoA. Butanoyl-CoA + FAD <=> FADH2 + Crotonoyl-CoA (R01175, EC 1.3.8.1, 1.3.8.7). Catalysed by butyryl-CoA dehydrogenase: ACDW_36550; acyl-CoA dehydrogenase: ACDW_02450, ACDW_24990.
alpha-D-Glucose <=> beta-D-Glucose (R01602, EC 5.1.3.3). Catalysed by aldose 1-epimerase: ACDW_09850, ACDW_10850.
beta-D-Glucose <=> beta-D-Glucose 6-phosphate. ATP + beta-D-Glucose <=> ADP + beta-D-Glucose 6-phosphate (R01600, EC 2.7.1.2). Catalysed by glucokinase: glk.
Apo-[acyl-carrier protein] <=> Acyl-carrier protein. CoA + Apo-[acyl-carrier protein] <=> Adenosine 3',5'-bisphosphate + Acyl-carrier protein (R01625, EC 2.7.8.7). Catalysed by holo-[acyl-carrier protein] synthase: ACDW_33440.
alpha-D-Glucose <=> alpha-D-Glucose 6-phosphate. ATP + alpha-D-Glucose <=> ADP + alpha-D-Glucose 6-phosphate (R01786, EC 2.7.1.2). Catalysed by glucokinase: glk.
N-Acetylornithine <=> N-Acetyl-L-glutamate 5-semialdehyde. N-Acetylornithine + 2-Oxoglutarate <=> N-Acetyl-L-glutamate 5-semialdehyde + L-Glutamate (R02283, EC 2.6.1.11). Catalysed by acetylornithine/N-succinyldiaminopimelate aminotransferase: ACDW_16420.
(S)-3-Hydroxybutanoyl-CoA <=> Crotonoyl-CoA. (S)-3-Hydroxybutanoyl-CoA <=> Crotonoyl-CoA + H2O (R03026, EC 4.2.1.17). Catalysed by enoyl-CoA hydratase: ACDW_12720, ACDW_43790.
(S)-2-Methylbutanoyl-CoA <=> 2-Methylbut-2-enoyl-CoA. (S)-2-Methylbutanoyl-CoA + Acceptor <=> 2-Methylbut-2-enoyl-CoA + Reduced acceptor (R03172, EC 1.3.8.1, 1.3.8.7). Catalysed by butyryl-CoA dehydrogenase: ACDW_36550; acyl-CoA dehydrogenase: ACDW_02450, ACDW_24990.
5-Phosphoribosylamine <=> 5'-Phosphoribosylglycinamide. ATP + 5-Phosphoribosylamine + Glycine <=> ADP + Orthophosphate + 5'-Phosphoribosylglycinamide (R04144, EC 6.3.4.13). Catalysed by phosphoribosylamine---glycine ligase: ACDW_04150, purD (ACDW_21910).
5'-Phosphoribosylglycinamide <=> 5'-Phosphoribosyl-N-formylglycinamide. 10-Formyltetrahydrofolate + 5'-Phosphoribosylglycinamide <=> Tetrahydrofolate + 5'-Phosphoribosyl-N-formylglycinamide (R04325, EC 2.1.2.2). Catalysed by phosphoribosylglycinamide formyltransferase 1: ACDW_14130.
5'-Phosphoribosyl-N-formylglycinamide <=> 2-(Formamido)-N1-(5'-phosphoribosyl)acetamidine. ATP + 5'-Phosphoribosyl-N-formylglycinamide + L-Glutamine + H2O <=> ADP + Orthophosphate + 2-(Formamido)-N1-(5'-phosphoribosyl)acetamidine + L-Glutamate (R04463, EC 6.3.5.3). Catalysed by phosphoribosylformylglycinamidine synthase: purL (ACDW_25480).
2-(Formamido)-N1-(5'-phosphoribosyl)acetamidine <=> Aminoimidazole ribotide. ATP + 2-(Formamido)-N1-(5'-phosphoribosyl)acetamidine <=> ADP + Orthophosphate + Aminoimidazole ribotide (R04208, EC 6.3.3.1). Catalysed by phosphoribosylformylglycinamidine cyclo-ligase: ACDW_16550.
Aminoimidazole ribotide <=> 5-Carboxyamino-1-(5-phospho-D-ribosyl)imidazole. ATP + Aminoimidazole ribotide + HCO3- <=> ADP + Orthophosphate + 5-Carboxyamino-1-(5-phospho-D-ribosyl)imidazole (R07404, EC 6.3.4.18). Catalysed by 5-(carboxyamino)imidazole ribonucleotide synthase: ACDW_39680.
5-Carboxyamino-1-(5-phospho-D-ribosyl)imidazole <=> 1-(5-Phospho-D-ribosyl)-5-amino-4-imidazolecarboxylate (R07405, EC 5.4.99.18). Catalysed by 5-(carboxyamino)imidazole ribonucleotide mutase: purE (ACDW_39670).
1-(5-Phospho-D-ribosyl)-5-amino-4-imidazolecarboxylate <=> 1-(5'-Phosphoribosyl)-5-amino-4-(N-succinocarboxamide)-imidazole. ATP + 1-(5-Phospho-D-ribosyl)-5-amino-4-imidazolecarboxylate + L-Aspartate <=> ADP + Orthophosphate + 1-(5'-Phosphoribosyl)-5-amino-4-(N-succinocarboxamide)-imidazole (R04591, EC 6.3.2.6). Catalysed by phosphoribosylaminoimidazole-succinocarboxamide synthase: ACDW_39650.
1-(5'-Phosphoribosyl)-5-amino-4-(N-succinocarboxamide)-imidazole <=> 1-(5'-Phosphoribosyl)-5-amino-4-imidazolecarboxamide. 1-(5'-Phosphoribosyl)-5-amino-4-(N-succinocarboxamide)-imidazole <=> Fumarate + 1-(5'-Phosphoribosyl)-5-amino-4-imidazolecarboxamide (R04559, EC 4.3.2.2). Catalysed by adenylosuccinate lyase: purB (ACDW_42220).
1-(5'-Phosphoribosyl)-5-amino-4-imidazolecarboxamide <=> 1-(5'-Phosphoribosyl)-5-formamido-4-imidazolecarboxamide. 10-Formyltetrahydrofolate + 1-(5'-Phosphoribosyl)-5-amino-4-imidazolecarboxamide <=> Tetrahydrofolate + 1-(5'-Phosphoribosyl)-5-formamido-4-imidazolecarboxamide (R04560, EC 2.1.2.3). Catalysed by phosphoribosylaminoimidazolecarboxamide formyltransferase / IMP cyclohydrolase: purH.
5'-Phosphoribosylglycinamide <=> 5'-Phosphoribosyl-N-formylglycinamide. Formate + ATP + 5'-Phosphoribosylglycinamide <=> ADP + Orthophosphate + 5'-Phosphoribosyl-N-formylglycinamide (R06974, EC 6.3.1.21). Catalysed by phosphoribosylglycinamide formyltransferase 2: purT (ACDW_06280).
(2S,3S)-3-Hydroxy-2-methylbutanoyl-CoA <=> 2-Methylbut-2-enoyl-CoA. (2S,3S)-3-Hydroxy-2-methylbutanoyl-CoA <=> 2-Methylbut-2-enoyl-CoA + H2O (R04204, EC 4.2.1.17). Catalysed by enoyl-CoA hydratase: ACDW_12720, ACDW_43790.
2-Octaprenyl-6-methoxy-1,4-benzoquinone <=> 2-Octaprenyl-3-methyl-6-methoxy-1,4-benzoquinone. 2-Octaprenyl-6-methoxy-1,4-benzoquinone + S-Adenosyl-L-methionine <=> 2-Octaprenyl-3-methyl-6-methoxy-1,4-benzoquinone + S-Adenosyl-L-homocysteine (R04990). Catalysed by demethylmenaquinone methyltransferase / 2-methoxy-6-polyprenyl-1,4-benzoquinol methylase: ubiE.
2-Octaprenyl-3-methyl-5-hydroxy-6-methoxy-1,4-benzoquinone <=> Ubiquinone-8. 2-Octaprenyl-3-methyl-5-hydroxy-6-methoxy-1,4-benzoquinone + S-Adenosyl-L-methionine <=> Ubiquinone-8 + S-Adenosyl-L-homocysteine (R05614, EC 2.1.1.64). Catalysed by 2-polyprenyl-6-hydroxyphenyl methylase / 3-demethylubiquinone-9 3-methyltransferase: ubiG.
Very-long-chain acyl-CoA <=> Very-long-chain alpha-carboxyacyl-CoA. ATP + Very-long-chain acyl-CoA + HCO3- <=> ADP + Orthophosphate + Very-long-chain alpha-carboxyacyl-CoA (R13256, EC 6.4.1.-). Catalysed by acetyl-CoA/propionyl-CoA/long-chain acyl-CoA carboxylase, biotin carboxylase, biotin carboxyl carrier protein: ACDW_15330.
Dihydro-heme d1 <=> Heme d1. Dihydro-heme d1 + Acceptor <=> Heme d1 + Reduced acceptor (R12698). Catalysed by dihydro-heme d1 dehydrogenase: ACDW_40230.
UDP-glucose <=> D-Glucose 1-phosphate. UTP + D-Glucose 1-phosphate <=> Diphosphate + UDP-glucose (R00289, EC 2.7.7.9). Catalysed by UTP--glucose-1-phosphate uridylyltransferase: galU (ACDW_29380).
D-Fructose <=> D-Fructose 6-phosphate. ATP + D-Fructose <=> ADP + D-Fructose 6-phosphate (R00760, EC 2.7.1.4). Catalysed by fructokinase: ACDW_30700, ACDW_36140.
UDP-glucose <=> alpha,alpha'-Trehalose 6-phosphate. UDP-glucose + alpha-D-Glucose 6-phosphate <=> UDP + alpha,alpha'-Trehalose 6-phosphate (R02737, EC 2.4.1.15). Catalysed by trehalose 6-phosphate synthase: otsA (ACDW_06630).
alpha,alpha'-Trehalose 6-phosphate <=> alpha,alpha-Trehalose. alpha,alpha'-Trehalose 6-phosphate + H2O <=> alpha,alpha-Trehalose + Orthophosphate (R02778, EC 3.1.3.12). Catalysed by trehalose 6-phosphate phosphatase: otsB (ACDW_06640).
Prephytoene diphosphate <=> all-trans-Phytoene + Diphosphate (R07270, EC 2.5.1.32). Catalysed by 15-cis-phytoene synthase: hpnD.
Enzyme N6-(dihydrolipoyl)lysine + NAD+ <=> Enzyme N6-(lipoyl)lysine + NADH + H+ (R07618, EC 1.8.1.4). Catalysed by dihydrolipoyl dehydrogenase: lpdA.

## Other genes on the map
plsX (ACDW_33620): (GenBank) phosphate acyltransferase PlsX [K03621; EC 2.3.1.274]
ACDW_41100: SCP2 sterol-binding domain-containing protein [K24843]

## Modules complete in this genome
Valine/isoleucine biosynthesis, pyruvate => valine / 2-oxobutanoate => isoleucine (M00019)
Cysteine biosynthesis, serine => cysteine (M00021)
Shikimate pathway, phosphoenolpyruvate + erythrose-4P => chorismate (M00022)
Tryptophan biosynthesis, chorismate => tryptophan (M00023)
Phenylalanine biosynthesis, chorismate => phenylpyruvate => phenylalanine (M00024)
Riboflavin biosynthesis, plants and bacteria, GTP => riboflavin/FMN/FAD (M00125)
Histidine biosynthesis, PRPP => histidine (M00026)
Glyoxylate cycle (M00012)
Threonine biosynthesis, aspartate => homoserine => threonine (M00018)
Heme biosynthesis, plants and bacteria, glutamate => heme (M00121)
Trehalose biosynthesis, D-glucose-1P => trehalose (M00565)
Leucine biosynthesis, 2-oxoisovalerate => 2-oxoisocaproate (M00432)
dTDP-L-Rha biosynthesis, Glc-1P => dTDP-L-Rha (M00793)
